NADPH to cytochrome c oxidase via plastocyanin in an organism or community that the file does not name
Subsystem of CAG-269_sp904419495 (ParkinsonLab/Chicken_microbiome), a genome-scale metabolic model of an organism or community that the file does not name. It holds 4 reactions and 1 gene.

1. Plastoquinol:oxidized-plastocyanin oxidoreductase (rxn11995_c0), EC 7.1.1.6, 1.10.9.1
   Plastoquinol-1 + 2 Oxidized plastocyanin => 2 H+ + 2 Reduced plastocyanin + Plastoquinone-1  (cytosol)
   Genes: k141_245_1185_13

2. Plastoquinol:oxidized-plastocyanin oxidoreductase (rxn12059_c0), EC 7.1.1.6, 1.10.9.1
   2 Oxidized plastocyanin + Plastoquinol-9 => 2 H+ + 2 Reduced plastocyanin + Plastoquinone A  (cytosol)
   Genes: k141_245_1185_13

3. plastoquinol-plastocyanin reductase (rxn20595_c0), EC 7.1.1.6, 1.10.9.1
   2 H+ [cytosol] + 2 Oxidized-Plastocyanins [cytosol] + (all-E)-2,3-dimethyl-5-(3,7,11,15,19,23,27,31,35-nonamethyl-2,6,10,14,18,22,26,30,34-hexatricontanonaenyl)-1,4-benzenediol [cytosol] => 4 H+ [extracellular space] + (all-E)-2,3-dimethyl-5-(3,7,11,15,19,23,27,31,35-nonamethyl-2,6,10,14,18,22,26,30,34-hexatricontanonaenyl)-2,5-cyclohexadiene-1-4-dione [cytosol] + 2 Plastocyanin-Reduced [cytosol]
   Genes: k141_245_1185_13

4. plastoquinol-plastocyanin reductase (rxn37613_c0), EC 7.1.1.6, 1.10.9.1
   2 Oxidized-Plastocyanins + plastoquinol A => 4 H+ + Plastoquinone A + 2 Plastocyanin-Reduced  (cytosol)
   Genes: k141_245_1185_13